One subsystem of 397 (emmaatlls/git_repository_emma), a genome-scale metabolic model of an organism or community that the file does not name: 7 reactions and 3 genes.
The model file names no subsystems; reactions are grouped by the subsystem or pathway that their identifiers have in BiGG, VMH, KEGG or MetaCyc, so a group may be only a fragment of its pathway.

1. 3R-3-Hydroxybutanoyl-acyl-carrier-protein hydro-lyase
   R-3-Hydroxybutanoyl-acyl-carrier protein ⇌ But-2-enoyl-[acyl-carrier protein] + H2O  (cytosol)

2. 3R-3-Hydroxybutanoyl-acyl-carrier protein NADP oxidoreductase
   Nicotinamide adenine dinucleotide phosphate + R-3-Hydroxybutanoyl-acyl-carrier protein ⇌ Acetoacetyl-ACP + H+ + Nicotinamide adenine dinucleotide phosphate - reduced  (cytosol)
   Genes: NHOLFE_00275

3. Glycerophosphodiester phosphodiesterase (Glycerophosphocholine)
   Sn-Glycero-3-phosphocholine + H2O → Choline + Glycerol 3-phosphate + H+  (extracellular space)
   Genes: NHOLFE_02334

4. Glycerophosphodiester phosphodiesterase (Glycerophosphoethanolamine)
   Glycerophosphoglycerol + H2O → Glycerol 3-phosphate + Glycerol + H+  (extracellular space)
   Genes: NHOLFE_02334

5. Glycerophosphodiester phosphodiesterase (Glycerophosphoserine)
   Glycerophosphoserine + H2O → Glycerol 3-phosphate + H+ + L-Serine  (extracellular space)
   Genes: NHOLFE_02334

6. Glycerophosphodiester phosphodiesterase (Glycerophosphoglycerol)
   Glycerophosphoglycerol [extracellular space] + H2O [cytosol] → Glycerol 3-phosphate [cytosol] + Glycerol [cytosol] + H+ [cytosol]
   Genes: NHOLFE_02334

7. NAD diphosphatase, peroxisomal
   H2O + Nicotinamide adenine dinucleotide ⇌ AMP + NMN + 2 H+  (cytosol)
   Genes: NHOLFE_01209

Genes: NHOLFE_00275, NHOLFE_02334, NHOLFE_01209

Subsystem: Lipid Metabolism